Valine, leucine and isoleucine biosynthesis - Klebsiella pneumoniae subsp. pneumoniae NTUH-K2044 (serotype K1)
KEGG pathway kpu00290
Organism: Klebsiella pneumoniae subsp. pneumoniae NTUH-K2044 (serotype K1) (Prokaryotes > Bacteria > Enterobacteria > Klebsiella)
Genes are placed on KEGG's reference pathway by orthology. The organism may not use every step.
Class: Metabolism > Amino acid metabolism

## Valine/isoleucine biosynthesis, pyruvate => valine / 2-oxobutanoate => isoleucine (module M00019, complete in this genome)
1. Pyruvate => (S)-2-Acetolactate. (S)-2-Acetolactate + CO2 <=> 2 Pyruvate (R00226, EC 2.2.1.6). Catalysed by acetolactate synthase I/II/III large subunit: ilvB (KP1_5449), KP1_3138, KP1_4354, ilvG (KP1_0129), ilvI (KP1_0898); acetolactate synthase I/III small subunit: ilvN (KP1_5448), ilvH (KP1_0899); acetolactate synthase II small subunit: ilvM (KP1_0130).
2. (S)-2-Acetolactate <=> 3-Hydroxy-3-methyl-2-oxobutanoic acid (R05071, EC 1.1.1.86). Catalysed by ketol-acid reductoisomerase: ilvC (KP1_0135).
3. 3-Hydroxy-3-methyl-2-oxobutanoic acid <=> (R)-2,3-Dihydroxy-3-methylbutanoate. (R)-2,3-Dihydroxy-3-methylbutanoate + NADP+ <=> 3-Hydroxy-3-methyl-2-oxobutanoic acid + NADPH + H+ (R04440, EC 1.1.1.86). Catalysed by ketol-acid reductoisomerase: ilvC.
Alternative to steps 2-3: (S)-2-Acetolactate => (R)-2,3-Dihydroxy-3-methylbutanoate. (R)-2,3-Dihydroxy-3-methylbutanoate + NADP+ <=> (S)-2-Acetolactate + NADPH + H+ (R04439, EC 1.1.1.86). Catalysed by ketol-acid reductoisomerase: ilvC.
4. (R)-2,3-Dihydroxy-3-methylbutanoate => 3-Methyl-2-oxobutanoic acid. (R)-2,3-Dihydroxy-3-methylbutanoate <=> 3-Methyl-2-oxobutanoic acid + H2O (R04441, EC 4.2.1.9). Catalysed by dihydroxy-acid dehydratase: ilvD (KP1_0132).
5. 3-Methyl-2-oxobutanoic acid => L-Valine. L-Valine + 2-Oxoglutarate <=> 3-Methyl-2-oxobutanoic acid + L-Glutamate (R01214, EC 2.6.1.42). Catalysed by branched-chain amino acid aminotransferase: ilvE (KP1_0131).
6. New starting compound: 2-Oxobutanoate => (S)-2-Aceto-2-hydroxybutanoate. Pyruvate + 2-Oxobutanoate <=> (S)-2-Aceto-2-hydroxybutanoate + CO2 (R08648, EC 2.2.1.6). Catalysed by acetolactate synthase I/II/III large subunit: ilvB, KP1_3138, KP1_4354, ilvG, ilvI; acetolactate synthase I/III small subunit: ilvN, ilvH; acetolactate synthase II small subunit: ilvM.
7. (S)-2-Aceto-2-hydroxybutanoate <=> (R)-3-Hydroxy-3-methyl-2-oxopentanoate (R05069, EC 1.1.1.86). Catalysed by ketol-acid reductoisomerase: ilvC.
8. (R)-3-Hydroxy-3-methyl-2-oxopentanoate <=> (R)-2,3-Dihydroxy-3-methylpentanoate. (R)-2,3-Dihydroxy-3-methylpentanoate + NADP+ <=> (R)-3-Hydroxy-3-methyl-2-oxopentanoate + NADPH + H+ (R05068, EC 1.1.1.86). Catalysed by ketol-acid reductoisomerase: ilvC.
9. (R)-2,3-Dihydroxy-3-methylpentanoate => (S)-3-Methyl-2-oxopentanoic acid. (R)-2,3-Dihydroxy-3-methylpentanoate <=> (S)-3-Methyl-2-oxopentanoic acid + H2O (R05070, EC 4.2.1.9). Catalysed by dihydroxy-acid dehydratase: ilvD.
10. (S)-3-Methyl-2-oxopentanoic acid => L-Isoleucine. L-Isoleucine + 2-Oxoglutarate <=> (S)-3-Methyl-2-oxopentanoic acid + L-Glutamate (R02199, EC 2.6.1.42). Catalysed by branched-chain amino acid aminotransferase: ilvE.

## Leucine biosynthesis, 2-oxoisovalerate => 2-oxoisocaproate (module M00432, complete in this genome)
1. 3-Methyl-2-oxobutanoic acid + Acetyl-CoA => alpha-Isopropylmalate. alpha-Isopropylmalate + CoA <=> Acetyl-CoA + 3-Methyl-2-oxobutanoic acid + H2O (R01213, EC 2.3.3.13). Catalysed by 2-isopropylmalate synthase: KP1_4281, leuA (KP1_0896).
2. alpha-Isopropylmalate <=> (2R,3S)-3-Isopropylmalate. alpha-Isopropylmalate <=> 2-Isopropylmaleate + H2O (R03968, EC 4.2.1.33). Catalysed by 3-isopropylmalate/(R)-2-methylmalate dehydratase large subunit: leuC (KP1_0894); 3-isopropylmalate/(R)-2-methylmalate dehydratase small subunit: leuD (KP1_0892). Then: (2R,3S)-3-Isopropylmalate <=> 2-Isopropylmaleate + H2O (R04001, EC 4.2.1.33). Catalysed by 3-isopropylmalate/(R)-2-methylmalate dehydratase large subunit: leuC; 3-isopropylmalate/(R)-2-methylmalate dehydratase small subunit: leuD.
3. (2R,3S)-3-Isopropylmalate => 4-Methyl-2-oxopentanoate. (2R,3S)-3-Isopropylmalate + NAD+ <=> (2S)-2-Isopropyl-3-oxosuccinate + NADH + H+ (R04426, EC 1.1.1.85). Catalysed by 3-isopropylmalate dehydrogenase: leuB (KP1_0895). Then: 4-Methyl-2-oxopentanoate + CO2 <=> (2S)-2-Isopropyl-3-oxosuccinate (R01652). Non-enzymatic.

## Isoleucine biosynthesis, pyruvate => 2-oxobutanoate (module M00535, partly present)
1. Pyruvate => (R)-2-Methylmalate. Reaction R07399. No gene is listed for this step.
2. (R)-2-Methylmalate => 2-Methylmaleate. (R)-2-Methylmalate <=> 2-Methylmaleate + H2O (R03896, EC 4.2.1.35). Catalysed by 3-isopropylmalate/(R)-2-methylmalate dehydratase large subunit: leuC; 3-isopropylmalate/(R)-2-methylmalate dehydratase small subunit: leuD.
3. 2-Methylmaleate => D-erythro-3-Methylmalate. 2-Methylmaleate + H2O <=> D-erythro-3-Methylmalate (R03898, EC 4.2.1.35). Catalysed by 3-isopropylmalate/(R)-2-methylmalate dehydratase large subunit: leuC; 3-isopropylmalate/(R)-2-methylmalate dehydratase small subunit: leuD.
4. D-erythro-3-Methylmalate => 2-Oxobutanoate. 2-Oxobutanoate + CO2 + NADH + H+ <=> D-erythro-3-Methylmalate + NAD+ (R00994, EC 1.1.1.85). Catalysed by 3-isopropylmalate dehydrogenase: leuB.

## Further reactions
L-Threonine => 2-Oxobutanoate. L-Threonine <=> 2-Oxobutanoate + Ammonia (R00996, EC 4.3.1.19). Catalysed by threonine dehydratase: tdcB (KP1_3411), ilvA (KP1_0133).
3-Methyl-2-oxobutanoic acid <=> L-Valine. L-Valine + Pyruvate <=> 3-Methyl-2-oxobutanoic acid + L-Alanine (R01215, EC 2.6.1.66). Catalysed by valine--pyruvate aminotransferase: avtA (KP1_5284); alanine-synthesizing transaminase: yfbQ (KP1_3927).
L-Leucine <=> 4-Methyl-2-oxopentanoate. L-Leucine + 2-Oxoglutarate <=> 4-Methyl-2-oxopentanoate + L-Glutamate (R01090, EC 2.6.1.42). Catalysed by branched-chain amino acid aminotransferase: ilvE.

## Compounds on the reference map, across all species
Pyruvate; Acetyl-CoA; 2-Oxobutanoate; L-Leucine; 3-Methyl-2-oxobutanoic acid; L-Valine; L-Threonine; 4-Methyl-2-oxopentanoate; L-Isoleucine; (S)-3-Methyl-2-oxopentanoic acid; 2-Methylmaleate; alpha-Isopropylmalate; (R)-2-Methylmalate; 2-Isopropylmaleate; 3-Hydroxy-3-methyl-2-oxobutanoic acid; (2S)-2-Isopropyl-3-oxosuccinate; (R)-2,3-Dihydroxy-3-methylbutanoate; (2R,3S)-3-Isopropylmalate; (S)-2-Aceto-2-hydroxybutanoate; (R)-2,3-Dihydroxy-3-methylpentanoate; (S)-2-Acetolactate; D-erythro-3-Methylmalate; (R)-3-Hydroxy-3-methyl-2-oxopentanoate

## Modules complete in this genome
Valine/isoleucine biosynthesis, pyruvate => valine / 2-oxobutanoate => isoleucine (M00019)
Isoleucine biosynthesis, threonine => 2-oxobutanoate => isoleucine (M00570)
Leucine biosynthesis, 2-oxoisovalerate => 2-oxoisocaproate (M00432)

## Related pathways
Glycine, serine and threonine metabolism; Valine, leucine and isoleucine degradation; Pyruvate metabolism
